Blochmannia floridanus SEED model (ModelSEED/ProjectNotebooks): Reactions with no subsystem (part 2 of 2)
Organism: an organism or community that the file does not name
390 reactions and 201 genes.

199. 8-methyl-decanoyl-ACP:malonyl-[acyl-carrier-protein] C-acyltransferase (decarboxylating) (rxn05371), EC 2.3.1.0
   H+ + Malonyl-acyl-carrierprotein- + 8-methyl-decanoyl-ACP => CO2 + ACP + 10-methyl-3-oxo-dodecanoyl-ACP  (cytosol)
   Genes: peg.386

200. 10-methyl-3-oxo-dodecanoyl-ACP:NADP+ oxidoreductase (rxn05372), EC 1.1.1.0
   NADPH + H+ + 10-methyl-3-oxo-dodecanoyl-ACP <=> NADP + 10-methyl-3-hydroxy-dodecanoyl-ACP  (cytosol)
   Genes: peg.384

201. 10-methyl-3-hydroxy-dodecanoyl-ACP hydro-lyase (rxn05373), EC 4.2.1.0
   10-methyl-3-hydroxy-dodecanoyl-ACP <=> H2O + 10-methyl-trans-dodec-2-enoyl-ACP  (cytosol)
   Genes: peg.267

202. 10-methyl-trans-dodec-2-enoyl-ACP:NAD+ oxidoreductase (A-specific) (rxn05436), EC 1.3.1.0
   NADH + H+ + 10-methyl-trans-dodec-2-enoyl-ACP => NAD + 10-methyl-dodecanoyl-ACP  (cytosol)
   Genes: peg.400

203. 10-methyl-dodecanoyl-ACP:malonyl-[acyl-carrier-protein] C-acyltransferase (decarboxylating) (rxn05375), EC 2.3.1.0
   H+ + Malonyl-acyl-carrierprotein- + 10-methyl-dodecanoyl-ACP => CO2 + ACP + 12-methyl-3-oxo-tetra-decanoyl-ACP  (cytosol)
   Genes: peg.386

204. 12-methyl-3-oxo-tetra-decanoyl-ACP:NADP+ oxidoreductase (rxn05376), EC 1.1.1.0
   NADPH + H+ + 12-methyl-3-oxo-tetra-decanoyl-ACP <=> NADP + 12-methyl-3-hydroxy-tetra-decanoyl-ACP  (cytosol)
   Genes: peg.384

205. 12-methyl-3-hydroxy-tetra-decanoyl-ACP hydro-lyase (rxn05377), EC 4.2.1.0
   12-methyl-3-hydroxy-tetra-decanoyl-ACP <=> H2O + 12-methyl-trans-tetra-dec-2-enoyl-ACP  (cytosol)
   Genes: peg.267

206. 12-methyl-trans-tetra-dec-2-enoyl-ACP:NAD+ oxidoreductase (A-specific) (rxn05437), EC 1.3.1.0
   NADH + H+ + 12-methyl-trans-tetra-dec-2-enoyl-ACP => NAD + 12-methyl-tetra-decanoyl-ACP  (cytosol)
   Genes: peg.400

207. 12-methyl-tetra-decanoyl-ACP:malonyl-[acyl-carrier-protein] C-acyltransferase (decarboxylating) (rxn05379), EC 2.3.1.0
   H+ + Malonyl-acyl-carrierprotein- + 12-methyl-tetra-decanoyl-ACP => CO2 + ACP + 14-methyl-3-oxo-hexa-decanoyl-ACP  (cytosol)
   Genes: peg.386

208. 14-methyl-3-oxo-hexa-decanoyl-ACP:NADP+ oxidoreductase (rxn05380), EC 1.1.1.0
   NADPH + H+ + 14-methyl-3-oxo-hexa-decanoyl-ACP <=> NADP + 14-methyl-3-hydroxy-hexa-decanoyl-ACP  (cytosol)
   Genes: peg.384

209. 14-methyl-3-hydroxy-hexa-decanoyl-ACP hydro-lyase (rxn05381), EC 4.2.1.0
   14-methyl-3-hydroxy-hexa-decanoyl-ACP <=> H2O + 14-methyl-trans-hexa-dec-2-enoyl-ACP  (cytosol)
   Genes: peg.267

210. 14-methyl-trans-hexa-dec-2-enoyl-ACP:NAD+ oxidoreductase (A-specific) (rxn05438), EC 1.3.1.0
   NADH + H+ + 14-methyl-trans-hexa-dec-2-enoyl-ACP => NAD + 14-methyl-hexa-decanoyl-ACP  (cytosol)
   Genes: peg.400

211. 4-methyl-3-oxo-pentanoyl-ACP:NADP+ oxidoreductase (rxn05410), EC 1.1.1.0
   NADPH + H+ + 4-methyl-3-oxo-pentanoyl-ACP <=> NADP + 4-methyl-3-hydroxy-pentanoyl-ACP  (cytosol)
   Genes: peg.384

212. 4-methyl-3-hydroxy-pentanoyl-ACP hydro-lyase (rxn05411), EC 4.2.1.0
   4-methyl-3-hydroxy-pentanoyl-ACP <=> H2O + 4-methyl-trans-pent-2-enoyl-ACP  (cytosol)
   Genes: peg.267

213. 4-methyl-trans-pent-2-enoyl-ACP:NAD+ oxidoreductase (A-specific) (rxn05445), EC 1.3.1.0
   NADH + H+ + 4-methyl-trans-pent-2-enoyl-ACP => NAD + 4-methyl-pentanoyl-ACP  (cytosol)
   Genes: peg.400

214. 4-methyl-pentanoyl-ACP:malonyl-[acyl-carrier-protein] C-acyltransferase (decarboxylating) (rxn05413), EC 2.3.1.0
   H+ + Malonyl-acyl-carrierprotein- + 4-methyl-pentanoyl-ACP => CO2 + ACP + 6-methyl-3-oxo-heptanoyl-ACP  (cytosol)
   Genes: peg.386

215. 6-methyl-3-oxo-heptanoyl-ACP:NADP+ oxidoreductase (rxn05414), EC 1.1.1.0
   NADPH + H+ + 6-methyl-3-oxo-heptanoyl-ACP <=> NADP + 6-methyl-3-hydroxy-heptanoyl-ACP  (cytosol)
   Genes: peg.384

216. 6-methyl-3-hydroxy-heptanoyl-ACP hydro-lyase (rxn05415), EC 4.2.1.0
   6-methyl-3-hydroxy-heptanoyl-ACP <=> H2O + 6-methyl-trans-hept-2-enoyl-ACP  (cytosol)
   Genes: peg.267

217. 6-methyl-trans-hept-2-enoyl-ACP:NAD+ oxidoreductase (A-specific) (rxn05446), EC 1.3.1.0
   NADH + H+ + 6-methyl-trans-hept-2-enoyl-ACP => NAD + 6-methyl-heptanoyl-ACP  (cytosol)
   Genes: peg.400

218. 6-methyl-heptanoyl-ACP:malonyl-[acyl-carrier-protein] C-acyltransferase (decarboxylating) (rxn05417), EC 2.3.1.0
   H+ + Malonyl-acyl-carrierprotein- + 6-methyl-heptanoyl-ACP => CO2 + ACP + 8-methyl-3-oxo-nonanoyl-ACP  (cytosol)
   Genes: peg.386

219. 8-methyl-3-oxo-nonanoyl-ACP:NADP+ oxidoreductase (rxn05418), EC 1.1.1.0
   NADPH + H+ + 8-methyl-3-oxo-nonanoyl-ACP <=> NADP + 8-methyl-3-hydroxy-nonanoyl-ACP  (cytosol)
   Genes: peg.384

220. 8-methyl-3-hydroxy-nonanoyl-ACP hydro-lyase (rxn05419), EC 4.2.1.0
   8-methyl-3-hydroxy-nonanoyl-ACP <=> H2O + 8-methyl-trans-non-2-enoyl-ACP  (cytosol)
   Genes: peg.267

221. 8-methyl-trans-non-2-enoyl-ACP:NAD+ oxidoreductase (A-specific) (rxn05447), EC 1.3.1.0
   NADH + H+ + 8-methyl-trans-non-2-enoyl-ACP => NAD + 8-methyl-nonanoyl-ACP  (cytosol)
   Genes: peg.400

222. 8-methyl-nonanoyl-ACP:malonyl-[acyl-carrier-protein] C-acyltransferase (decarboxylating) (rxn05421), EC 2.3.1.0
   H+ + Malonyl-acyl-carrierprotein- + 8-methyl-nonanoyl-ACP => CO2 + ACP + 10-methyl-3-oxo-undecanoyl-ACP  (cytosol)
   Genes: peg.386

223. 10-methyl-3-oxo-undecanoyl-ACP:NADP+ oxidoreductase (rxn05422), EC 1.1.1.0
   NADPH + H+ + 10-methyl-3-oxo-undecanoyl-ACP <=> NADP + 10-methyl-3-hydroxy-undecanoyl-ACP  (cytosol)
   Genes: peg.384

224. 10-methyl-3-hydroxy-undecanoyl-ACP hydro-lyase (rxn05423), EC 4.2.1.0
   10-methyl-3-hydroxy-undecanoyl-ACP <=> H2O + 10-methyl-trans-undec-2-enoyl-ACP  (cytosol)
   Genes: peg.267

225. 10-methyl-trans-undec-2-enoyl-ACP:NAD+ oxidoreductase (A-specific) (rxn05448), EC 1.3.1.0
   NADH + H+ + 10-methyl-trans-undec-2-enoyl-ACP => NAD + 10-methyl-undecanoyl-ACP  (cytosol)
   Genes: peg.400

226. 10-methyl-undecanoyl-ACP:malonyl-[acyl-carrier-protein] C-acyltransferase (decarboxylating) (rxn05425), EC 2.3.1.0
   H+ + Malonyl-acyl-carrierprotein- + 10-methyl-undecanoyl-ACP => CO2 + ACP + 12-methyl-3-oxo-tridecanoyl-ACP  (cytosol)
   Genes: peg.386

227. 12-methyl-3-oxo-tridecanoyl-ACP:NADP+ oxidoreductase (rxn05426), EC 1.1.1.0
   NADPH + H+ + 12-methyl-3-oxo-tridecanoyl-ACP <=> NADP + 12-methyl-3-hydroxy-tridecanoyl-ACP  (cytosol)
   Genes: peg.384

228. 12-methyl-3-hydroxy-tridecanoyl-ACP hydro-lyase (rxn05427), EC 4.2.1.0
   12-methyl-3-hydroxy-tridecanoyl-ACP <=> H2O + 12-methyl-trans-tridec-2-enoyl-ACP  (cytosol)
   Genes: peg.267

229. 12-methyl-trans-tridec-2-enoyl-ACP:NAD+ oxidoreductase (A-specific) (rxn05449), EC 1.3.1.0
   NADH + H+ + 12-methyl-trans-tridec-2-enoyl-ACP => NAD + 12-methyl-tridecanoyl-ACP  (cytosol)
   Genes: peg.400

230. 12-methyl-tridecanoyl-ACP:malonyl-[acyl-carrier-protein] C-acyltransferase (decarboxylating) (rxn05429), EC 2.3.1.0
   H+ + Malonyl-acyl-carrierprotein- + 12-methyl-tridecanoyl-ACP => CO2 + ACP + 14-methyl-3-oxo-pentadecanoyl-ACP  (cytosol)
   Genes: peg.386

231. 14-methyl-3-oxo-pentadecanoyl-ACP:NADP+ oxidoreductase (rxn05430), EC 1.1.1.0
   NADPH + H+ + 14-methyl-3-oxo-pentadecanoyl-ACP <=> NADP + 14-methyl-3-hydroxy-pentadecanoyl-ACP  (cytosol)
   Genes: peg.384

232. 14-methyl-3-hydroxy-pentadecanoyl-ACP hydro-lyase (rxn05431), EC 4.2.1.0
   14-methyl-3-hydroxy-pentadecanoyl-ACP <=> H2O + 14-methyl-trans-pentadec-2-enoyl-ACP  (cytosol)
   Genes: peg.267

233. 14-methyl-trans-pentadec-2-enoyl-ACP:NAD+ oxidoreductase (A-specific) (rxn05450), EC 1.3.1.0
   NADH + H+ + 14-methyl-trans-pentadec-2-enoyl-ACP => NAD + 14-methyl-pentadecanoyl-ACP  (cytosol)
   Genes: peg.400

234. 1-tetradec-7-enoyl-sn-glycerol 3-phosphate O-acyltransferase (n-C14:1) (rxn08085), EC 2.3.1.51
   Tetradecenoyl-ACP + 1-tetradec-7-enoyl-sn-glycerol 3-phosphate => ACP + 1,2-ditetradec-7-enoyl-sn-glycerol 3-phosphate  (cytosol)
   Genes: peg.63

235. CDP-diacylglycerol synthetase (n-C14:1) (rxn08308), EC 2.7.7.41
   CTP + 1,2-ditetradec-7-enoyl-sn-glycerol 3-phosphate <=> PPi + CDP-1,2-ditetradec-7-enoylglycerol  (cytosol)
   Genes: peg.262

236. glycerol-3-phosphate acyltransferase (C12:0) (rxn08546), EC 2.3.1.15
   Glycerol-3-phosphate + Dodecanoyl-ACP => ACP + 1-dodecanoyl-sn-glycerol 3-phosphate  (cytosol)
   Genes: peg.387 and peg.57

237. 1-tetradecanoyl-sn-glycerol 3-phosphate O-acyltransferase (n-C12:0) (rxn08083), EC 2.3.1.51
   Dodecanoyl-ACP + 1-dodecanoyl-sn-glycerol 3-phosphate => ACP + 1,2-didodecanoyl-sn-glycerol 3-phosphate  (cytosol)
   Genes: peg.63

238. CDP-diacylglycerol synthetase (n-C12:0) (rxn08306), EC 2.7.7.41
   CTP + 1,2-didodecanoyl-sn-glycerol 3-phosphate <=> PPi + CDP-1,2-didodecanoylglycerol  (cytosol)
   Genes: peg.262

239. glycerol-3-phosphate acyltransferase (C18:0) (rxn08551), EC 2.3.1.15
   Glycerol-3-phosphate + Octadecanoyl-ACP => ACP + 1-octadecanoyl-sn-glycerol 3-phosphate  (cytosol)
   Genes: peg.387 and peg.57

240. glycerol-3-phosphate acyltransferase (C14:0) (rxn08547), EC 2.3.1.15
   Glycerol-3-phosphate + Myristoyl-ACP => ACP + 1-tetradecanoyl-sn-glycerol 3-phosphate  (cytosol)
   Genes: peg.387 and peg.57

241. glycerol-3-phosphate acyltransferase (C16:1) (rxn08550), EC 2.3.1.15
   Glycerol-3-phosphate + Hexadecenoyl-ACP => ACP + 1-hexadec-9-enoyl-sn-glycerol 3-phosphate  (cytosol)
   Genes: peg.387 and peg.57

242. 1-hexadec-7-enoyl-sn-glycerol 3-phosphate O-acyltransferase (n-C16:1) (rxn08087), EC 2.3.1.51
   Hexadecenoyl-ACP + 1-hexadec-9-enoyl-sn-glycerol 3-phosphate => ACP + 1,2-dihexadec-9-enoyl-sn-glycerol 3-phosphate  (cytosol)
   Genes: peg.63

243. CDP-diacylglycerol synthetase (n-C16:1) (rxn08310), EC 2.7.7.41
   CTP + 1,2-dihexadec-9-enoyl-sn-glycerol 3-phosphate <=> PPi + CDP-1,2-dihexadec-9-enoylglycerol  (cytosol)
   Genes: peg.262

244. glycerol-3-phosphate acyltransferase (C18:1) (rxn08552), EC 2.3.1.15
   Glycerol-3-phosphate + Octadecenoyl-ACP => ACP + 1-octadec-11-enoyl-sn-glycerol 3-phosphate  (cytosol)
   Genes: peg.387 and peg.57

245. 1-octadec-7-enoyl-sn-glycerol 3-phosphate O-acyltransferase (n-C18:1) (rxn08089), EC 2.3.1.51
   Octadecenoyl-ACP + 1-octadec-11-enoyl-sn-glycerol 3-phosphate => ACP + 1,2-dioctadec-11-enoyl-sn-glycerol 3-phosphate  (cytosol)
   Genes: peg.63

246. CDP-diacylglycerol synthetase (n-C18:1) (rxn08312), EC 2.7.7.41
   CTP + 1,2-dioctadec-11-enoyl-sn-glycerol 3-phosphate <=> PPi + CDP-1,2-dioctadec-11-enoylglycerol  (cytosol)
   Genes: peg.262

247. glycerol-3-phosphate acyltransferase (C16:0) (rxn08549), EC 2.3.1.15
   Glycerol-3-phosphate + Palmitoyl-ACP => ACP + 1-hexadecanoyl-sn-glycerol 3-phosphate  (cytosol)
   Genes: peg.387 and peg.57

248. glycerol-3-phosphate transport in via proton symport (rxn05578)
   H+ [extracellular] + Glycerol-3-phosphate [extracellular] <=> H+ [cytosol] + Glycerol-3-phosphate [cytosol]
   Genes: GAP FILLING

249. magnesium transport in/out via permease (no H+) (rxn05616), EC 1.A.35.-.-
   Mg [extracellular] => Mg [cytosol]
   Genes: peg.543

250. 2,3-Dihydroxy-3-methylbutanoate:NADP+ oxidoreductase (isomerizing) (rxn02186), EC 1.1.1.86
   NADPH + H+ + ALCTT <=> NADP + 2,3-Dihydroxy-isovalerate  (cytosol)
   Genes: peg.550

251. Undecaprenyl-diphospho-N-acetylmuramoyl-(N-acetylglucosamine)- (rxn03406), EC 6.3.1.2
   ATP + NH3 + Undecaprenyl-diphospho-N-acetylmuramoyl-(N-acetylglucosamine)-L-alanyl-D-glutamyl-L-lysyl-D-alanyl-D-alanine => ADP + Phosphate + H+ + Undecaprenyl-diphospho-N-acetylmuramoyl-(N-acetylglucosamine)-L-alanyl-D-glutaminyl-L-lysyl-D-alanyl-D-alanine  (cytosol)
   Genes: peg.577

252. ATP:lipoate adenylyltransferase (rxn07584), EC 2.7.7.63
   ATP + H+ + Lipoate <=> PPi + Lipoyl-AMP  (cytosol)
   Genes: peg.338

253. ATP synthase (four protons for one ATP) (rxn10042), EC 3.6.3.14
   ADP [cytosol] + Phosphate [cytosol] + 4 H+ [extracellular] <=> H2O [cytosol] + ATP [cytosol] + 3 H+ [cytosol]
   Genes: peg.2 and peg.3 and peg.4 and peg.5 and peg.6 and peg.7 and peg.8 and peg.9

254. phosphatidylglycerol phosphate phosphatase (n-C16:0) (rxn09104), EC 3.1.3.27
   H2O + Phosphatidylglycerophosphate dihexadecanoyl => Phosphate + H+ + Phosphatidylglycerol dihexadecanoyl  (cytosol)
   Genes: peg.222

255. ATP:Sedoheptulose 7-phosphate 1-phosphotransferase (rxn01343), EC 2.7.1.11
   ATP + Sedoheptulose7-phosphate <=> ADP + Sedoheptulose 1,7-bisphosphate  (cytosol)
   Genes: peg.561

256. deoxyuridine transport in via proton symport (rxn09685)
   H+ [extracellular] + Deoxyuridine [extracellular] <=> H+ [cytosol] + Deoxyuridine [cytosol]
   Genes: peg.475

257. O-Phospho-4-hydroxy-L-threonine phospho-lyase (adding water) (rxn03446), EC 4.2.3.1
   H2O + 4-(Phosphonooxy)-threonine => Phosphate + H+ + 4-Hydroxy-L-threonine  (cytosol)
   Genes: peg.106

258. deoxyinosine transport in via proton symport (rxn09687)
   H+ [extracellular] + Deoxyinosine [extracellular] <=> H+ [cytosol] + Deoxyinosine [cytosol]
   Genes: peg.475

259. aminopeptidase (rxn12638), EC 3.4.11.2
   H2O + gly-pro-L => Glycine + H+ + L-Proline  (cytosol)
   Genes: peg.255 or peg.35

260. L-Proline:NADP+ 5-oxidoreductase (rxn00931), EC 1.5.1.2
   NADP + L-Proline <=> NADPH + H+ + 1-Pyrroline-5-carboxylate  (cytosol)
   Genes: GAP FILLING

261. INSt2r (rxn05316)
   H+ [extracellular] + Inosine [extracellular] <=> H+ [cytosol] + Inosine [cytosol]
   Genes: peg.475

262. cytochrome oxidase bo3 (ubiquinol-8: 2.5 protons) (rxn10113)
   0.5 O2 [cytosol] + 2.5 H+ [cytosol] + Ubiquinol-8 [cytosol] => H2O [cytosol] + 2.5 H+ [extracellular] + Ubiquinone-8 [cytosol]
   Genes: (peg.227 and peg.228 and peg.229 and peg.230) or peg.308

263. anteisopentadecanoyl-Phosphatidylglycerophosphate phosphohydrolase (rxn10269), EC 3.1.3.27
   H2O + Dianteisopentadecanoylphosphatidylglycerophosphate => Phosphate + H+ + Dianteisopentadecanoylphosphatidylglycerol  (cytosol)
   Genes: peg.222

264. Thiosulfate-ABC transport (rxn05176), EC 3.6.3.25, 7.3.2.d
   H2O [cytosol] + ATP [cytosol] + H2S2O3 [extracellular] => ADP [cytosol] + Phosphate [cytosol] + H+ [cytosol] + H2S2O3 [cytosol]
   Genes: peg.481 or peg.484

265. Ribonucleotide reductase: ADP (rxn05231), EC 1.17.4.1
   ADP + trdrd => H2O + dADP + trdox  (cytosol)
   Genes: peg.451 and peg.452

266. guanylate kinase (GMP:dATP) (rxn09562), EC 2.7.4.8
   dATP + GMP <=> GDP + dADP  (cytosol)
   Genes: peg.575

267. ATP:nucleoside-diphosphate phosphatransferase (rxn00839), EC 2.7.4.6
   ATP + dADP <=> ADP + dATP  (cytosol)
   Genes: peg.503

268. 3-Oxooctodecanoyl-ACP:malonyl-[acyl-carrier-protein] C-acyltransferase (decarboxylating) (rxn05460), EC 2.3.1.0
   H+ + hexadecanoyl-acp + Malonyl-acyl-carrierprotein- => CO2 + ACP + 3-Oxooctodecanoyl-ACP  (cytosol)
   Genes: peg.386

269. 3-Hydroxyoctodecanoyl-ACP:NADP+ oxidoreductase (rxn05461), EC 1.1.1.0
   NADPH + H+ + 3-Oxooctodecanoyl-ACP <=> NADP + 3-Hydroxyoctodecanoyl-ACP  (cytosol)
   Genes: peg.384

270. trans-Octodec-2-enoyl-ACP hydro-lyase (rxn05462), EC 4.2.1.0
   3-Hydroxyoctodecanoyl-ACP <=> H2O + trans-Octodec-2-enoyl-ACP  (cytosol)
   Genes: peg.267

271. trans-Octodec-2-enoyl-ACP:NAD+ oxidoreductase (A-specific) (rxn05464), EC 1.3.1.0
   NADH + H+ + trans-Octodec-2-enoyl-ACP => NAD + Octodecanoyl-ACP  (cytosol)
   Genes: peg.400

272. 2'-Deoxycytidine diphosphate:oxidized-thioredoxin 2'-oxidoreductase (rxn06076), EC 1.17.4.1
   CDP + trdrd => H2O + dCDP + trdox  (cytosol)
   Genes: peg.451 and peg.452

273. Sulfate-ABC transport (rxn05153), EC 3.6.3.25
   H2O [cytosol] + ATP [cytosol] + Sulfate [extracellular] => ADP [cytosol] + Phosphate [cytosol] + Sulfate [cytosol] + H+ [cytosol]
   Genes: peg.481 and peg.482 and peg.483 and peg.484

274. Sulfate adenyltransferase (rxn09240), EC 2.7.7.4
   H2O + ATP + GTP + Sulfate <=> Phosphate + PPi + GDP + APS  (cytosol)
   Genes: peg.155 and peg.156

275. APSPTi (rxn05256), EC 1.8.4.10
   APS + trdrd => AMP + Sulfite + trdox  (cytosol)
   Genes: peg.153

276. sulfate transport in via proton symport (rxn05651), EC 2.A.53.-.-
   Sulfate [extracellular] + H+ [extracellular] <=> Sulfate [cytosol] + H+ [cytosol]
   Genes: UNIVERSAL

277. mRNA synthesis (rxn05295)
   0.7706 ATP + 0.9496 GTP + 0.5853 CTP + 0.6331 UTP <=> 2.9386 PPi + mRNA  (cytosol)
   Genes: peg.14 and peg.166 and peg.203 and peg.372 and peg.510 and peg.522 and peg.523 and peg.53 and peg.59 and peg.96

278. DADNt2 (rxn05317)
   H+ [extracellular] + Deoxyadenosine [extracellular] <=> H+ [cytosol] + Deoxyadenosine [cytosol]
   Genes: peg.475

279. NADH dehydrogenase (ubiquinone-8 & 3.5 protons) (rxn10122), EC 1.6.5.3
   NADH [cytosol] + 4.5 H+ [cytosol] + Ubiquinone-8 [cytosol] <=> NAD [cytosol] + 3.5 H+ [extracellular] + Ubiquinol-8 [cytosol]
   Genes: peg.454 and peg.455 and peg.456 and peg.457 and peg.458 and peg.459 and peg.460 and peg.461 and peg.462 and peg.463 and peg.464 and peg.465 and peg.466

280. Cytidine ion-coupled transport (rxn05198)
   H+ [extracellular] + Cytidine [extracellular] <=> H+ [cytosol] + Cytidine [cytosol]
   Genes: peg.475

281. ITP:cytidine 5'-phosphotransferase (rxn00707), EC 2.7.1.48
   ITP + Cytidine <=> CMP + IDP  (cytosol)
   Genes: peg.361

282. deoxyguanosine transport in via proton symport (rxn09688)
   H+ [extracellular] + Deoxyguanosine [extracellular] <=> H+ [cytosol] + Deoxyguanosine [cytosol]
   Genes: peg.475

283. manganese transport in via proton symport (rxn05618), EC 2.A.55.-.-
   Mn2+ [extracellular] + H+ [extracellular] => Mn2+ [cytosol] + H+ [cytosol]
   Genes: peg.474

284. phosphatidylglycerol phosphate phosphatase (n-C14:1) (rxn09103), EC 3.1.3.27
   H2O + Phosphatidylglycerophosphate ditetradec-7-enoyl => Phosphate + H+ + Phosphatidylglycerol ditetradec-7-enoyl  (cytosol)
   Genes: peg.222

285. 2'-Deoxyuridine 5'-diphosphate:oxidized-thioredoxin (rxn06075), EC 1.17.4.1
   UDP + trdrd => H2O + dUDP + trdox  (cytosol)
   Genes: peg.451 and peg.452

286. ATP:dTMP phosphotransferase (rxn01517), EC 2.7.4.4
   ATP + dUMP <=> ADP + dUDP  (cytosol)
   Genes: peg.258

287. NAD kinase (dTTP) (rxn10060), EC 2.7.1.23
   NAD + TTP <=> NADP + dTDP  (cytosol)
   Genes: peg.515

288. rhamnosyltransferase I (LPS core biosynthesis) (rxn09225)
   dTDP-rhamnose + kdo-phospho-heptosyl-phospho-heptosyl-heptosyl-kdo2-lipidA <=> dTDP + inner core oligosaccharide lipid A  (cytosol)
   Genes: INITIAL GAP FILLING

289. glucosyltransferase I (LPS core synthesis) (rxn08618), EC 2.4.1.-
   UDP-glucose + inner core oligosaccharide lipid A <=> UDP + glucosyl-inner core oligosaccharide lipid A  (cytosol)
   Genes: INITIAL GAP FILLING

290. galactosyltransferase I (LPS core synthesis) (rxn08583), EC 2.4.1.-
   UDP-glucose + glucosyl-inner core oligosaccharide lipid A <=> UDP + galactosyl-glucosyl-inner core oligosaccharide lipid A  (cytosol)
   Genes: INITIAL GAP FILLING

291. glucosyltransferase II (LPS core synthesis) (rxn08619), EC 2.4.1.-
   UDP-glucose + galactosyl-glucosyl-inner core oligosaccharide lipid A <=> UDP + glucosyl-galactosyl-glucosyl-inner core oligosaccharide lipid A  (cytosol)
   Genes: INITIAL GAP FILLING

292. glucosyltransferase III (LPS core synthesis) (rxn08620), EC 2.4.1.-
   UDP-glucose + glucosyl-galactosyl-glucosyl-inner core oligosaccharide lipid A <=> UDP + glucosyl-glucosyl-galactosyl-glucosyl-inner core oligosaccharide lipid A  (cytosol)
   Genes: INITIAL GAP FILLING

293. heptosyltransferase IV (LPS core synthesis) (rxn08713), EC 2.4.1.56
   ADP-L-glycero-D-manno-heptose + glucosyl-glucosyl-galactosyl-glucosyl-inner core oligosaccharide lipid A <=> ADP + core oligosaccharide lipid A  (cytosol)
   Genes: INITIAL GAP FILLING

294. Superoxide:superoxide oxidoreductase (rxn00206), EC 1.15.1.1
   2 O2- => O2 + H2O2  (cytosol)
   Genes: peg.22

295. ADNt2r (rxn05318)
   H+ [extracellular] + Adenosine [extracellular] <=> H+ [cytosol] + Adenosine [cytosol]
   Genes: peg.475

296. ATP:adenosine 5'-phosphotransferase (rxn00134), EC 2.7.1.20
   ATP + Adenosine <=> ADP + AMP  (cytosol)
   Genes: GAP FILLING

297. cobalt transport in/out via permease (no H+) (rxn10474)
   Co2+ [extracellular] => Co2+ [cytosol]
   Genes: peg.543

298. Zinc-ABC transport (rxn05150), EC 3.A.1.15.-, 7.2.2.s
   H2O [cytosol] + ATP [cytosol] + Zn2+ [extracellular] => ADP [cytosol] + Phosphate [cytosol] + Zn2+ [cytosol] + H+ [cytosol]
   Genes: peg.39 and peg.40

299. Uridine ion-coupled transport (rxn05199)
   H+ [extracellular] + Uridine [extracellular] <=> H+ [cytosol] + Uridine [cytosol]
   Genes: peg.475

300. isohexadecanoyl-Phosphatidylglycerophosphate phosphohydrolase (rxn10270), EC 3.1.3.27
   H2O + Diisohexadecanoylphosphatidylglycerophosphate => Phosphate + H+ + Diisohexadecanoylphosphatidylglycerol  (cytosol)
   Genes: peg.222

301. phosphatidylglycerol phosphate phosphatase (n-C14:0) (rxn09101), EC 3.1.3.27
   H2O + Phosphatidylglycerophosphate didodecanoyl => Phosphate + H+ + Phosphatidylglycerol didodecanoyl  (cytosol)
   Genes: peg.222

302. P1,P4-Bis(5'-nucleosyl)-tetraphosphate nucleotidebisphosphohydrolase (rxn00095), EC 3.6.1.41
   H2O + AppppA => 2 ADP  (cytosol)
   Genes: peg.118

303. phosphatidylglycerol phosphate phosphatase (n-C18:1) (rxn09107), EC 3.1.3.27
   H2O + Phosphatidylglycerophosphate dioctadec-11-enoyl => Phosphate + H+ + Phosphatidylglycerol dioctadec-11-enoyl  (cytosol)
   Genes: peg.222

304. Thymidine ion-coupled transport (rxn05200)
   H+ [extracellular] + Thymidine [extracellular] <=> H+ [cytosol] + Thymidine [cytosol]
   Genes: peg.475

305. isotetradecanoyl-Phosphatidylglycerophosphate phosphohydrolase (rxn10267), EC 3.1.3.27
   H2O + Diisotetradecanoylphosphatidylglycerophosphate => Phosphate + H+ + Diisotetradecanoylphosphatidylglycerol  (cytosol)
   Genes: peg.222

306. adenylate kinase (Inorganic triphosphate) (rxn10052), EC 2.7.4.3
   AMP + H+ + Triphosphate <=> ADP + PPi  (cytosol)
   Genes: peg.287

307. Pyrophosphate phosphohydrolase (rxn00001), EC 3.6.1.1
   H2O + PPi => 2 Phosphate + 2 H+  (cytosol)
   Genes: peg.86

308. PIt6 (rxn05312), EC 2.A.20.-.-
   Phosphate [cytosol] + H+ [cytosol] => Phosphate [extracellular] + H+ [extracellular]
   Genes: peg.24

309. isopentadecanoyl-Phosphatidylglycerophosphate phosphohydrolase (rxn10268), EC 3.1.3.27
   H2O + Diisopentadecanoylphosphatidylglycerophosphate => Phosphate + H+ + Diisopentadecanoylphosphatidylglycerol  (cytosol)
   Genes: peg.222

310. Phosphoenolpyruvate:UDP-N-acetyl-D-glucosamine (rxn00461), EC 2.5.1.7
   UDP-N-acetylglucosamine + Phosphoenolpyruvate <=> Phosphate + H+ + UDP-N-acetylglucosamine enolpyruvate  (cytosol)
   Genes: peg.45

311. UDP-N-acetylmuramate:NADP+ oxidoreductase (rxn02285), EC 1.1.1.158
   NADPH + H+ + UDP-N-acetylglucosamine enolpyruvate => NADP + UDP-MurNAc  (cytosol)
   Genes: peg.174

312. Deoxycytidine ion-coupled transport (rxn05205)
   H+ [extracellular] + Deoxycytidine [extracellular] <=> H+ [cytosol] + Deoxycytidine [cytosol]
   Genes: peg.475

313. ATP phosphohydrolase (protein-secreting) (rxn00062), EC 3.6.1.3
   H2O + ATP => ADP + Phosphate + H+  (cytosol)
   Genes: none (spontaneous)

314. 2-Oxo-4-methyl-3-carboxypentanoate decarboxylation (rxn01208)
   H+ + 2-isopropyl-3-oxosuccinate => CO2 + 4MOP  (cytosol)
   Genes: none (spontaneous)

315. 4-Methyl-2-oxopentanoate:NAD+ oxidoreductase (rxn01207), EC 1.2.1.25
   NAD + CoA + 4MOP <=> NADH + CO2 + Isovaleryl-CoA  (cytosol)
   Genes: GAP FILLING

316. rxn04132
   H2O + 5-Hydroxyisourate => CO2 + (R)-Allantoin  (cytosol)
   Genes: none (spontaneous)

317. rxn04133
   H2O + 5-Hydroxyisourate => CO2 + (S)(+)-Allantoin_C4H6N4O3  (cytosol)
   Genes: none (spontaneous)

318. H2Ot5 (rxn05319)
   H2O [cytosol] => H2O [extracellular]
   Genes: none (spontaneous)

319. CO2 transport via diffusion (rxn05467)
   CO2 [extracellular] <=> CO2 [cytosol]
   Genes: none (spontaneous)

320. O2 transport via diffusion (rxn05468)
   O2 [extracellular] <=> O2 [cytosol]
   Genes: none (spontaneous)

321. L-glutamate 5-semialdehyde dehydratase (spontaneous) (rxn02374)
   L-Glutamate5-semialdehyde => H2O + H+ + 1-Pyrroline-5-carboxylate  (cytosol)
   Genes: none (spontaneous)

322. rxn05116
   H+ + 2-Amino-3-oxo-4-phosphonooxybutyrate => CO2 + 3-Amino-2-oxopropyl phosphate  (cytosol)
   Genes: none (spontaneous)

323. rxn03012, EC 3.5.99.-
   L-2-Amino-6-oxopimelate => H2O + H+ + tetrahydrodipicolinate  (cytosol)
   Genes: none (spontaneous)

324. carbamate hydro-lyase (rxn05064), EC 4.2.1.104
   2 H+ + Carbamate <=> CO2 + NH3  (cytosol)
   Genes: none (spontaneous)

325. rxn00574
   2 H+ + Nitrate => H2O + Nitrite  (cytosol)
   Genes: none (spontaneous)

326. L-2-amino-3-oxobutanoate decarboxylation (spontaneous) (rxn02666)
   H+ + L-2-Amino-acetoacetate => CO2 + Aminoacetone  (cytosol)
   Genes: none (spontaneous)

327. rxn04457
   H+ + 5-Hydroxy-2-oxo-4-ureido-2,5-dihydro-1H-imidazole-5-carboxylate => CO2 + (R)-Allantoin  (cytosol)
   Genes: none (spontaneous)

328. rxn04456, EC 4.1.1.-
   H+ + 5-Hydroxy-2-oxo-4-ureido-2,5-dihydro-1H-imidazole-5-carboxylate => CO2 + (S)(+)-Allantoin_C4H6N4O3  (cytosol)
   Genes: none (spontaneous)

329. 2-Aminoadipate 6-semialdehyde (rxn01664), EC 1.4.1.18
   2-Aminoadipate 6-semialdehyde => H2O + H+ + delta1-Piperideine-6-L-carboxylate  (cytosol)
   Genes: none (spontaneous)

330. 6-Amino-2-oxohexanoate cyclation (rxn02916)
   2-Oxo-6-aminocaproate => H2O + H+ + delta1-Piperideine-2-carboxylate  (cytosol)
   Genes: none (spontaneous)

331. Urea transport via facilitate diffusion (rxn05667)
   Urea [extracellular] <=> Urea [cytosol]
   Genes: none (spontaneous)

332. chlorideion transport out via diffusion (rxn10473)
   Cl- [extracellular] <=> Cl- [cytosol]
   Genes: UNIVERSAL

333. magnesium transport via ABC system (rxn10571), EC 3.6.3.2, 7.2.2.m
   H2O [cytosol] + ATP [cytosol] + Mg [extracellular] => ADP [cytosol] + Phosphate [cytosol] + H+ [cytosol] + Mg [cytosol]
   Genes: UNIVERSAL

334. Fe3+-ABC transport (rxn05195), EC 3.6.3.30, 7.2.2.e
   H2O [cytosol] + ATP [cytosol] + fe3 [extracellular] => ADP [cytosol] + Phosphate [cytosol] + H+ [cytosol] + fe3 [cytosol]
   Genes: UNIVERSAL

335. iron (II) transport via ABC system (rxn05555)
   H2O [cytosol] + ATP [cytosol] + Fe2+ [extracellular] => ADP [cytosol] + Phosphate [cytosol] + H+ [cytosol] + Fe2+ [cytosol]
   Genes: UNIVERSAL

336. D-glycero-D-manno-heptose 1,7-bisphosphate phosphatase (rxn03919), EC 3.1.-.-
   H2O + D-Glycero-D-manno-heptose1-7-bisphosphate => Phosphate + H+ + D-Glycero-D-manno-heptose1-phosphate  (cytosol)
   Genes: INITIAL GAP FILLING

337. dTDP-6-deoxy-L-mannose:NADP+ 4-oxidoreductase (rxn02003), EC 1.1.1.133
   NADP + dTDP-rhamnose <=> NADPH + H+ + dTDP-4-oxo-L-rhamnose  (cytosol)
   Genes: INITIAL GAP FILLING

338. dTDP-4-dehydro-6-deoxy-D-glucose 3,5-epimerase (rxn02000), EC 5.1.3.13
   dTDP-4-oxo-6-deoxy-D-glucose <=> dTDP-4-oxo-L-rhamnose  (cytosol)
   Genes: INITIAL GAP FILLING

339. Endotoxin Synthesis (myristoyl transferase) (rxn06848), EC 2.3.1.-
   Lauroyl-KDO2-lipid IV(A) + Myristoyl-ACP => kdo2-lipid a + ACP  (cytosol)
   Genes: INITIAL GAP FILLING

340. heptosyltransferase I (LPS core synthesis) (rxn08710), EC 2.4.1.-
   kdo2-lipid a + ADP-L-glycero-D-manno-heptose <=> ADP + heptosyl-kdo2-lipidA  (cytosol)
   Genes: peg.568

341. heptosyltransferase II (LPS core synthesis) (rxn08711), EC 2.4.1.-
   ADP-L-glycero-D-manno-heptose + heptosyl-kdo2-lipidA <=> ADP + heptosyl-heptosyl-kdo2-lipidA  (cytosol)
   Genes: peg.567

342. LPS heptose kinase I (LPS core synthesis) (rxn08708), EC 2.7.-.-
   ATP + heptosyl-heptosyl-kdo2-lipidA <=> ADP + phospho-heptosyl-heptosyl-kdo2-lipidA  (cytosol)
   Genes: INITIAL GAP FILLING

343. heptosyltransferase III (LPS core synthesis) (rxn08712), EC 2.4.1.-
   ADP-L-glycero-D-manno-heptose + phospho-heptosyl-heptosyl-kdo2-lipidA <=> ADP + heptosyl-phospho-heptosyl-heptosyl-kdo2-lipidA  (cytosol)
   Genes: INITIAL GAP FILLING

344. LPS heptose kinase II (LPS core synthesis) (rxn08709)
   ATP + heptosyl-phospho-heptosyl-heptosyl-kdo2-lipidA <=> ADP + phospho-heptosyl-phospho-heptosyl-heptosyl-kdo2-lipidA  (cytosol)
   Genes: INITIAL GAP FILLING

345. 3-deoxy-D-manno-octulosonic acid transferase III (LPS core biosynthesis) (rxn08954)
   CMP-KDO + phospho-heptosyl-phospho-heptosyl-heptosyl-kdo2-lipidA <=> CMP + kdo-phospho-heptosyl-phospho-heptosyl-heptosyl-kdo2-lipidA  (cytosol)
   Genes: INITIAL GAP FILLING

346. Acetate:CoA ligase (ADP-forming) (rxn00172), EC 6.2.1.13
   ATP + CoA + Acetate <=> ADP + Phosphate + Acetyl-CoA  (cytosol)
   Genes: GAP FILLING

347. UTP:alpha-D-glucose-1-phosphate uridylyltransferase (rxn00213), EC 2.7.7.9
   UTP + Glucose-1-phosphate <=> PPi + UDP-glucose  (cytosol)
   Genes: GAP FILLING

348. L-O-Phosphoserine phosphohydrolase (rxn00420), EC 3.1.3.3
   H2O + phosphoserine => Phosphate + L-Serine + H+  (cytosol)
   Genes: GAP FILLING

349. alpha-D-Glucose 1-phosphate 1,6-phosphomutase (rxn00704), EC 5.4.2.2
   Glucose-1-phosphate <=> D-glucose-6-phosphate  (cytosol)
   Genes: GAP FILLING

350. alpha-D-Glucose 6-phosphate ketol-isomerase (rxn01977), EC 5.1.3.15
   D-glucose-6-phosphate <=> beta-D-Glucose 6-phosphate  (cytosol)
   Genes: peg.588

351. chorismate pyruvate-lyase (4-hydroxybenzoate-forming) (rxn00966), EC 4.1.3.40
   Chorismate => Pyruvate + 4-Hydroxybenzoate  (cytosol)
   Genes: GAP FILLING

352. 3-Phospho-D-glycerate:NAD+ 2-oxidoreductase (rxn01101), EC 1.1.1.95
   NAD + 3-Phosphoglycerate <=> NADH + H+ + 3-Phosphonooxypyruvate  (cytosol)
   Genes: GAP FILLING

353. D-Arabinose-5-phosphate ketol-isomerase (rxn01117), EC 5.3.1.13
   D-Arabinose5-phosphate <=> D-Ribulose5-phosphate  (cytosol)
   Genes: GAP FILLING

354. 5,10-Methylenetetrahydrofolate:dUMP C-methyltransferase (rxn01520), EC 2.1.1.45
   5-10-Methylenetetrahydrofolate + dUMP => dTMP + Dihydrofolate  (cytosol)
   Genes: GAP FILLING

355. dTTP:alpha-D-glucose-1-phosphate thymidylyltransferase (rxn01675), EC 2.7.7.24
   Glucose-1-phosphate + TTP <=> PPi + dTDPglucose  (cytosol)
   Genes: GAP FILLING

356. dTDPglucose 4,6-hydro-lyase (rxn01997), EC 4.2.1.46
   dTDPglucose => H2O + dTDP-4-oxo-6-deoxy-D-glucose  (cytosol)
   Genes: INITIAL GAP FILLING

357. (S)-3-methyl-2-oxopentanoate:NAD+ 2-oxidoreductase (rxn02269), EC 1.2.1.25
   NAD + CoA + 3MOP <=> NADH + CO2 + 2-Methylbutyryl-CoA  (cytosol)
   Genes: GAP FILLING

358. 3-Deoxy-D-manno-octulosonate-8-phosphate 8-phosphohydrolase (rxn02404), EC 3.1.3.45
   H2O + 3-Deoxy-D-manno-octulosonate8-phosphate => Phosphate + H+ + KDO  (cytosol)
   Genes: GAP FILLING

359. CTP: 2-C-Methyl-D-erythritol 4-phosphate cytidylyltransferase (rxn03907), EC 2.7.7.60
   CTP + 2-C-methyl-D-erythritol4-phosphate <=> PPi + 4--cytidine5-diphospho-2-C-methyl-D-erythritol  (cytosol)
   Genes: GAP FILLING

360. 2-Phospho-4-(cytidine 5'-diphospho)-2-C-methyl-D-erythritol (rxn03910), EC 4.6.1.12
   2-phospho-4--cytidine5-diphospho-2-C-methyl-D-erythritol <=> CMP + 2-C-methyl-D-erythritol2-4-cyclodiphosphate  (cytosol)
   Genes: GAP FILLING

361. MECDPDH (rxn05293)
   NADH + H+ + 2-C-methyl-D-erythritol2-4-cyclodiphosphate => H2O + NAD + 1-Hydroxy-2-methyl-2-butenyl 4-diphosphate  (cytosol)
   Genes: GAP FILLING

362. isopentenyl-diphosphate:NAD(P)+ oxidoreductase (rxn04113), EC 1.17.1.2
   NADPH + H+ + 1-Hydroxy-2-methyl-2-butenyl 4-diphosphate => H2O + NADP + Isopentenyldiphosphate  (cytosol)
   Genes: GAP FILLING

363. rxn12008, EC 2.5.1.-
   Isopentenyldiphosphate + all-trans-Heptaprenyl diphosphate => PPi + Farnesylfarnesylgeraniol  (cytosol)
   Genes: INITIAL GAP FILLING

364. Isopentenyl-diphosphate delta3-delta2-isomerase (rxn00830), EC 5.3.3.2
   Isopentenyldiphosphate <=> DMAPP  (cytosol)
   Genes: GAP FILLING

365. Dimethylallyl-diphosphate:isopentenyl-diphosphate (rxn01213), EC 2.5.1.1
   Isopentenyldiphosphate + DMAPP => PPi + Geranyldiphosphate  (cytosol)
   Genes: GAP FILLING

366. Geranyl-diphosphate:isopentenyl-diphosphate geranyltrans-transferase (rxn01466), EC 2.5.1.1
   Isopentenyldiphosphate + Geranyldiphosphate => PPi + Farnesyldiphosphate  (cytosol)
   Genes: GAP FILLING

367. Heme O synthase (rxn08707), EC 2.5.1.-
   H2O + Heme + Farnesyldiphosphate <=> PPi + hemeO  (cytosol)
   Genes: peg.226

368. trans,trans-Farnesyl-diphosphate:isopentenyl-diphosphate (rxn01486), EC 2.5.1.29
   Isopentenyldiphosphate + Farnesyldiphosphate => PPi + Geranylgeranyl diphosphate  (cytosol)
   Genes: GAP FILLING

369. GGTT (rxn05287), EC 2.5.1.81
   Isopentenyldiphosphate + Geranylgeranyl diphosphate => PPi + pendp  (cytosol)
   Genes: GAP FILLING

370. PPTT (rxn03892), EC 2.5.1.33
   Isopentenyldiphosphate + pendp => PPi + all-trans-Hexaprenyl diphosphate  (cytosol)
   Genes: GAP FILLING

371. trans-hexaprenyltranstransferase (rxn03891), EC 2.5.1.30
   Isopentenyldiphosphate + all-trans-Hexaprenyl diphosphate => PPi + all-trans-Heptaprenyl diphosphate  (cytosol)
   Genes: GAP FILLING

372. pyrimidine phosphatase (rxn05039), EC 3.1.3.-
   H2O + 5-Amino-6--5-phosphoribitylaminouracil => Phosphate + H+ + 4--1-D-Ribitylamino-5-aminouracil  (cytosol)
   Genes: GAP FILLING

373. L-Arginine-ABC transport (rxn05154), EC 3.6.3.21, 3.A.1.3.-
   H2O [cytosol] + ATP [cytosol] + L-Arginine [extracellular] => ADP [cytosol] + Phosphate [cytosol] + L-Arginine [cytosol] + H+ [cytosol]
   Genes: GAP FILLING

374. L-Arginine carboxy-lyase (rxn00405), EC 4.1.1.19
   L-Arginine + H+ => CO2 + Agmatine  (cytosol)
   Genes: GAP FILLING

375. Spermidine-ABC transport (rxn05175), EC 3.6.3.31
   H2O [cytosol] + ATP [cytosol] + Spermidine [extracellular] => ADP [cytosol] + Phosphate [cytosol] + H+ [cytosol] + Spermidine [cytosol]
   Genes: GAP FILLING

376. FOLt (rxn05255)
   H+ [extracellular] + Folate [extracellular] <=> H+ [cytosol] + Folate [cytosol]
   Genes: GAP FILLING

377. Potassium ABC transporter (rxn10168), EC 3.6.3.10, 3.6.3.12, 7.2.2.d
   H2O [cytosol] + ATP [cytosol] + K+ [extracellular] => ADP [cytosol] + Phosphate [cytosol] + H+ [cytosol] + K+ [cytosol]
   Genes: GAP FILLING

378. NMN permease (rxn10181)
   Nicotinamide ribonucleotide [extracellular] <=> Nicotinamide ribonucleotide [cytosol]
   Genes: GAP FILLING

379. ATP:nicotinamide-nucleotide adenylyltransferase (rxn00105), EC 2.7.7.1
   ATP + Nicotinamide ribonucleotide <=> NAD + PPi  (cytosol)
   Genes: GAP FILLING

380. Copper transport via ABC system (rxn10481)
   H2O [cytosol] + ATP [cytosol] + Cu2+ [extracellular] => ADP [cytosol] + Phosphate [cytosol] + Cu2+ [cytosol] + H+ [cytosol]
   Genes: GAP FILLING

381. Ca ATPase (rxn10821)
   H2O [cytosol] + ATP [cytosol] + 2 Ca2+ [cytosol] <=> ADP [cytosol] + Phosphate [cytosol] + 2 Ca2+ [extracellular] + H+ [extracellular]
   Genes: GAP FILLING

382. CoA transporter (rxn10832)
   CoA [extracellular] <=> CoA [cytosol]
   Genes: GAP FILLING

383. fumarate reductase (rxn08527), EC 1.3.99.1
   Fumarate + Menaquinol 8 <=> Succinate + Menaquinone 8  (cytosol)
   Genes: peg.308 and peg.309 and peg.310 and peg.311

384. fumarate reductase (rxn08528), EC 1.3.99.1
   Fumarate + 2-Demethylmenaquinol 8 <=> Succinate + 2-Demethylmenaquinone 8  (cytosol)
   Genes: peg.308 and peg.309 and peg.310 and peg.311

385. succinate dehydrogenase (irreversible) (rxn09272), EC 1.3.99.1
   Succinate + Ubiquinone-8 <=> Fumarate + Ubiquinol-8  (cytosol)
   Genes: peg.308 and peg.309 and peg.310 and peg.311

386. S-adenosylmethione:2-demethylmenaquinone methyltransferase (rxn10094)
   S-Adenosyl-L-methionine + 2-Demethylmenaquinone 8 => S-Adenosyl-homocysteine + H+ + Menaquinone 8  (cytosol)
   Genes: peg.581

387. Methyltransferase (rxn11944), EC 2.1.1.-
   S-Adenosyl-homocysteine + H+ + 5-Methyltetrahydropteroyltri-L-glutamate <=> S-Adenosyl-L-methionine + Tetrahydropteroyltri-L-glutamate  (cytosol)
   Genes: peg.584

388. 3-demethylubiquinone-9 3-o-methyltransferase (rxn11946), EC 2.1.1.64
   S-Adenosyl-L-methionine + 2-Octaprenyl-3-methyl-5-hydroxy-6-methoxy-1,4-benzoquinone <=> S-Adenosyl-homocysteine + Ubiquinone-8  (cytosol)
   Genes: peg.450

389. Malate dehydrogenase (menaquinone 8 as acceptor) (rxn08901), EC 1.1.99.16
   L-Malate + Menaquinone 8 => Oxaloacetate + Menaquinol 8  (cytosol)
   Genes: peg.499

390. cytochrome oxidase bd (menaquinol-8: 2 protons) (rxn10806)
   0.5 O2 [cytosol] + 2 H+ [cytosol] + Menaquinol 8 [cytosol] => H2O [cytosol] + 2 H+ [extracellular] + Menaquinone 8 [cytosol]
   Genes: (peg.227 and peg.228 and peg.229 and peg.230) or peg.308